Folate biosynthesis in Arabidopsis thaliana
Subsystem of athaliana_plastidial_thylakoid_052324 (samseaver/omic_amn_mm), a genome-scale metabolic model of Arabidopsis thaliana. It holds 3 reactions and 3 genes.
The model file names no subsystems; reactions are grouped by the subsystem or pathway that their identifiers have in BiGG, VMH, KEGG or MetaCyc, so a group may be only a fragment of its pathway.

1. chorismate:L-glutamine aminotransferase (rxn01257_d0), EC 2.6.1.85
   L-Glutamine + Chorismate <=> ADC + L-Glutamate  (d0)
   Genes: emb1997 and emb1997

2. Tetrahydrofolate:L-glutamate gamma-ligase (ADP-forming) (rxn00689_d0), EC 6.3.2.17
   Tetrahydrofolate + ATP + L-Glutamate <=> THF-L-glutamate + ADP + Phosphate + H+  (d0)
   Genes: DFB

3. 4-amino-4-deoxychorismate lyase (rxn19071_d0), EC 4.1.3.38
   ADC => ABEE + Pyruvate + H+  (d0)
   Genes: ADCL

Genes: DFB, emb1997, ADCL